Base excision repair - Escherichia coli O18:K1:H7 UTI89 (UPEC)
KEGG pathway eci03410
Organism: Escherichia coli O18:K1:H7 UTI89 (UPEC) (Prokaryotes > Bacteria > Enterobacteria > Escherichia)
Projected from a reference pathway through KEGG orthologs, so not all of it need apply to this organism.
Class: Genetic Information Processing > Replication and repair

[Genes]
* nth (UTI89_C1823): endonuclease III; specific for apurinic and/or apyrimidinic sites [K10773; EC 3.2.2.-, 4.2.99.18]
* ung (UTI89_C2902): uracil-DNA-glycosylase [K03648; EC 3.2.2.27]
* mutY (UTI89_C3351): A/G-specific adenine glycosylase [K03575; EC 3.2.2.31]
* mutM (UTI89_C4178): formamidopyrimidine DNA glycosylase [K10563; EC 3.2.2.23, 4.2.99.18]
* nei (UTI89_C0712): endonuclease VIII [K05522; EC 3.2.2.-, 4.2.99.18]
* alkA (UTI89_C2344): 3-methyl-adenine DNA glycosylase II [K01247; EC 3.2.2.21]
* tag (UTI89_C4089): DNA-3-methyladenine glycosylase I [K01246; EC 3.2.2.20]
* ygjF (UTI89_C3506): G/U mismatch-specific DNA glycosylase [K03649; EC 3.2.2.28]
* xthA (UTI89_C1945): exodeoxyribonuclease III [K01142; EC 3.1.11.2]
* nfo (UTI89_C2434): endonuclease IV [K01151; EC 3.1.21.2]
* polA (UTI89_C4452): DNA polymerase I [K02335; EC 2.7.7.7]
* recJ (UTI89_C3277): single-stranded-DNA-specific exonuclease RecJ [K07462; EC 3.1.-.-]
* lig (UTI89_C2743): DNA ligase [K01972; EC 6.5.1.2]
* yicF (UTI89_C4191): hypothetical DNA ligase-like protein YicF [K01972; EC 6.5.1.2]
